SRR9222419.asm1 (Gibbons-Lab/2021_microbiome_course_data): Pantothenate and CoA biosynthesis
Organism: an organism or community that the file does not name
4 reactions and 3 genes.
The model file names no subsystems; reactions are grouped by the subsystem or pathway that their identifiers have in BiGG, VMH, KEGG or MetaCyc, so a group may be only a fragment of its pathway.

reaction | equation | compartment | EC | gene rule | PMID
2DHPFALDL: 2-dehydropantoate formaldehyde-lyase (3-methyl-2-oxobutanoate-forming) | 2-Dehydropantoate <=> 3-Methyl-2-oxobutanoate + Formaldehyde | cytosol | 2.1.2.11, 4.1.2.12 | k141_349_20 | -
PBAL: Pantoate---beta-alanine ligase | Beta-Alanine + ATP + (R)-Pantoate => AMP + H+ + (R)-Pantothenate + Diphosphate | cytosol | 6.3.2.1 | k141_401_6 | -
ACPPD | H2O + Holo[acp] => Apo[acp] + 2 H+ + Pantetheine 4'-phosphate | cytosol | - | k141_282_89 | -
HACPS | Apo[acp] + CoA => Holo[acp] + Adenosine 3',5'-bisphosphate | cytosol | - | - | -

Genes: k141_349_20, k141_282_89, k141_401_6